One subsystem of Bacteroides ovatus ATCC 8483 (Tharos-ux/miscoto_tp), a genome-scale metabolic model of Bacteroides ovatus ATCC 8483: 10 reactions and 21 genes.

1. Alanine dehydrogenase (EC 1.4.1.1)
   Water + Nicotinamide adenine dinucleotide + L-alanine ⇌ proton + pyruvate + Nicotinamide adenine dinucleotide - reduced + Ammonium  (cytosol)
   Genes: 0000000.0.peg.3663

2. alanine racemase, EC 5.1.1.1
   L-alanine ⇌ D-alanine  (cytosol)
   Genes: 411476.11.peg.4153

3. D-alanine--D-alanine ligase (EC 6.3.2.4)
   ATP + 2 D-alanine → proton + hydrogenphosphate + ADP + D-Alanyl-D-alanine  (cytosol)
   Genes: 0000000.0.peg.2983

4. argininosuccinate lyase, EC 4.3.2.1
   N(omega)-(L-Arginino)succinate ⇌ Fumarate + L-argininium(1+)  (cytosol)
   Genes: 411476.11.peg.1354 or 411476.11.peg.3005

5. argininosuccinate synthase, reversible, EC 6.3.4.5
   ATP + L-aspartate(1-) + L-citrulline ⇌ proton + Diphosphate + AMP + N(omega)-(L-Arginino)succinate  (cytosol)
   Genes: 411476.11.peg.3040

6. asparagine synthase (glutamine-hydrolysing), EC 6.3.5.4
   Water + ATP + L-glutamine + L-aspartate(1-) → proton + L-glutamate(1-) + Diphosphate + AMP + L-asparagine  (cytosol)
   Genes: 411476.11.peg.3197

7. L-Asparagine amidohydrolase Alanine and aspartate metabolism / Cyanoamino acid metabolism / Nitrogen metabolism EC:3.5.1.1 EC:3.5.1.38
   Water + L-asparagine → L-aspartate(1-) + Ammonium  (cytosol)
   Genes: 411476.11.peg.2534 or 411476.11.peg.3223 or 411476.11.peg.704

8. asparagine synthetase, EC 6.3.1.1
   ATP + L-aspartate(1-) + Ammonium → proton + Diphosphate + AMP + L-asparagine  (cytosol)
   Genes: 411476.11.peg.2713

9. L-aspartase, EC 4.3.1.1
   L-aspartate(1-) → Fumarate + Ammonium  (cytosol)
   Genes: 411476.11.peg.1242 or 411476.11.peg.2535 or 411476.11.peg.530 or 411476.11.peg.702

10. aspartate transaminase, EC 2.6.1.1
   2-Oxoglutarate + L-aspartate(1-) ⇌ L-glutamate(1-) + Oxaloacetate  (cytosol)
   Genes: 411476.11.peg.1419 or 411476.11.peg.2522 or 411476.11.peg.2550 or 411476.11.peg.2992 or 411476.11.peg.3460 or 411476.11.peg.3585

Subsystem: Alanine and aspartate metabolism